Metabolic pathways - Bartonella quintana Toulouse (part 4 of 4)
KEGG pathway bqu01100
Organism: Bartonella quintana Toulouse (Prokaryotes > Bacteria > Alphaproteobacteria > Bartonella)
Derived from the reference map by orthology, which does not show that the pathway is active here.

## Further reactions
  (S)-Methylmalonate semialdehyde <=> Methylmalonate. (S)-Methylmalonate semialdehyde + NAD+ + H2O <=> Methylmalonate + NADH + H+ (R03869, EC 1.2.1.3). Catalysed by aldehyde dehydrogenase (NAD+): aldA.
  Itaconate <=> Itaconyl-CoA. ATP + Itaconate + CoA <=> ADP + Orthophosphate + Itaconyl-CoA (R02404, EC 6.2.1.5). Catalysed by succinyl-CoA synthetase alpha subunit: sucD; succinyl-CoA synthetase beta subunit: sucC.
  GTP <=> Guanosine 3'-diphosphate 5'-triphosphate. ATP + GTP <=> AMP + Guanosine 3'-diphosphate 5'-triphosphate (R00429, EC 2.7.6.5). Catalysed by GTP diphosphokinase / guanosine-3',5'-bis(diphosphate) 3'-diphosphatase: spoT (BQ04230).
  Guanosine 3'-diphosphate 5'-triphosphate <=> Guanosine 3',5'-bis(diphosphate). Guanosine 3'-diphosphate 5'-triphosphate + H2O <=> Guanosine 3',5'-bis(diphosphate) + Orthophosphate (R03409, EC 3.6.1.11, 3.6.1.40). Catalysed by exopolyphosphatase / guanosine-5'-triphosphate,3'-diphosphate pyrophosphatase: BQ07580.
  Guanosine 3',5'-bis(diphosphate) <=> GDP. Guanosine 3',5'-bis(diphosphate) + H2O <=> GDP + Diphosphate (R00336, EC 3.1.7.2). Catalysed by GTP diphosphokinase / guanosine-3',5'-bis(diphosphate) 3'-diphosphatase: spoT.
  dGTP <=> dGMP. dGTP + H2O <=> dGMP + Diphosphate (R01855, EC 3.6.1.-). Catalysed by XTP/dITP diphosphohydrolase: BQ00480.
  dGTP <=> Deoxyguanosine. dGTP + H2O <=> Deoxyguanosine + Triphosphate (R01856, EC 3.1.5.1). Catalysed by dGTPase: dgt (BQ07690).
  Deoxyguanosine <=> dGMP. dGMP + H2O <=> Deoxyguanosine + Orthophosphate (R01968, EC 3.1.3.89). Catalysed by 5'-nucleotidase: BQ04330.
  Dihydrofolate <=> Folate. Dihydrofolate + NAD+ <=> Folate + NADH + H+ (R02235, EC 1.5.1.3). Catalysed by dihydrofolate reductase: folA.
  Folate <=> Tetrahydrofolate. Tetrahydrofolate + 2 NAD+ <=> Folate + 2 NADH + 2 H+ (R00937, EC 1.5.1.3). Catalysed by dihydrofolate reductase: folA.
  Folinic acid <=> 5,10-Methenyltetrahydrofolate. ATP + Folinic acid + H+ <=> ADP + Orthophosphate + 5,10-Methenyltetrahydrofolate (R02301, EC 6.3.3.2). Catalysed by 5-formyltetrahydrofolate cyclo-ligase: BQ11340.
  Tetrahydrofolate <=> 10-Formyltetrahydrofolate. L-Methionyl-tRNA + 10-Formyltetrahydrofolate <=> Tetrahydrofolate + N-Formylmethionyl-tRNA (R03940, EC 2.1.2.9). Catalysed by methionyl-tRNA formyltransferase: fmt (BQ00680).
  Tetrahydrofolate <=> 5,10-Methenyltetrahydrofolate. 5'-Phosphoribosylglycinamide + 5,10-Methenyltetrahydrofolate + H2O <=> 5'-Phosphoribosyl-N-formylglycinamide + Tetrahydrofolate (R04326, EC 2.1.2.2). Catalysed by phosphoribosylglycinamide formyltransferase 1: purN.
  Folate <=> Tetrahydrofolate. Tetrahydrofolate + 2 NADP+ <=> Folate + 2 NADPH + 2 H+ (R00940, EC 1.5.1.3). Catalysed by dihydrofolate reductase: folA.
  Dihydrofolate <=> Folate. Dihydrofolate + NADP+ <=> Folate + NADPH + H+ (R02236, EC 1.5.1.3). Catalysed by dihydrofolate reductase: folA.
  Adenosine <=> Adenine. Adenosine + Orthophosphate <=> Adenine + alpha-D-Ribose 1-phosphate (R01561, EC 2.4.2.1). Catalysed by purine-nucleoside/S-methyl-5'-thioadenosine phosphorylase / adenosine deaminase: BQ03320.
  dADP <=> dAMP. ATP + dAMP <=> ADP + dADP (R01547, EC 2.7.4.3). Catalysed by adenylate kinase: adk.
  dAMP <=> Deoxyadenosine. dAMP + H2O <=> Deoxyadenosine + Orthophosphate (R02088, EC 3.1.3.89). Catalysed by 5'-nucleotidase: BQ04330.
  Cob(II)yrinate a,c diamide <=> Cob(I)yrinate a,c diamide. 2 Cob(II)yrinate a,c diamide + Reduced FMN <=> 2 Cob(I)yrinate a,c diamide + FMN + 2 H+ (R05218, EC 1.16.8.-). Catalysed by cob(II)yrinic acid a,c-diamide reductase: nmoB (BQ07430).
  Dimethylallyl diphosphate <=> tRNA containing 6-isopentenyladenosine. Dimethylallyl diphosphate + tRNA adenine <=> Diphosphate + tRNA containing 6-isopentenyladenosine (R01122, EC 2.5.1.75). Catalysed by tRNA dimethylallyltransferase: miaA (BQ08580).
  D-Fructose 1-phosphate <=> Glycerone phosphate. D-Fructose 1-phosphate <=> Glycerone phosphate + D-Glyceraldehyde (R02568, EC 4.1.2.13). Catalysed by fructose-bisphosphate aldolase, class I: fbaB.
  D-Mannose <=> D-Mannose 6-phosphate. Protein N(pi)-phospho-L-histidine + D-Mannose <=> Protein histidine + D-Mannose 6-phosphate (R02630, EC 2.7.1.191). Catalysed by mannose PTS system EIIA component: BQ00530.
  CTP <=> CMP. CTP + H2O <=> CMP + Diphosphate (R00515, EC 3.6.1.-). Catalysed by nucleoside triphosphate pyrophosphatase: maf-1 (BQ00020), maf-2 (BQ11190).
  CDP <=> CMP. ATP + CMP <=> ADP + CDP (R00512, EC 2.7.4.25). Catalysed by CMP/dCMP kinase: cmk (BQ00870).
  dCTP <=> dUTP. dCTP + H2O <=> dUTP + Ammonia (R02325, EC 3.5.4.13). Catalysed by dCTP deaminase: BQ02580.
  dUDP <=> dUMP. ATP + dUMP <=> ADP + dUDP (R02098, EC 2.7.4.9). Catalysed by dTMP kinase: tmk.
  L-Serine <=> Dehydroalanine. L-Serine <=> Dehydroalanine + H2O (R00590, EC 4.3.1.17). Catalysed by L-serine dehydratase: sdaA.
  L-Serine <=> 5,10-Methylenetetrahydromethanopterin. L-Serine + 5,6,7,8-Tetrahydromethanopterin <=> 5,10-Methylenetetrahydromethanopterin + Glycine + H2O (R09099, EC 2.1.2.1). Catalysed by glycine hydroxymethyltransferase: glyA.
  N-Acetyl-D-glucosamine <=> N-Acetyl-alpha-D-glucosamine 1-phosphate. N-Acetyl-D-glucosamine + ATP <=> N-Acetyl-alpha-D-glucosamine 1-phosphate + ADP (R08968, EC 2.7.1.162, 2.7.1.-). Catalysed by N-acetylmuramate 1-kinase: BQ00270.
  Heme <=> Heme O. Heme + H2O + trans,trans-Farnesyl diphosphate <=> Heme O + Diphosphate (R07411, EC 2.5.1.141). Catalysed by heme o synthase: cyoE (BQ03590).
  Heme O <=> Heme A. Heme O + H2O + 2 Acceptor <=> Heme A + 2 Reduced acceptor (R07412, EC 1.17.99.9). Catalysed by heme a synthase: BQ05370.
  Hydroxyproline <=> L-1-Pyrroline-3-hydroxy-5-carboxylate. Hydroxyproline + NAD+ <=> L-1-Pyrroline-3-hydroxy-5-carboxylate + NADH + H+ (R03291, EC 1.5.1.2). Catalysed by pyrroline-5-carboxylate reductase: proC.
  Hydroxyproline <=> L-1-Pyrroline-3-hydroxy-5-carboxylate. Hydroxyproline + NADP+ <=> L-1-Pyrroline-3-hydroxy-5-carboxylate + NADPH + H+ (R03293, EC 1.5.1.2). Catalysed by pyrroline-5-carboxylate reductase: proC.
  alpha-D-Ribose 1-phosphate <=> D-Ribose 5-phosphate (R01057, EC 5.4.2.2). Catalysed by phosphoglucomutase: pgm.
  UMP <=> UTP. UTP + H2O <=> UMP + Diphosphate (R00662, EC 3.6.1.-). Catalysed by nucleoside triphosphate pyrophosphatase: maf-1, maf-2.
  Thiamin diphosphate <=> Thiamin triphosphate. Thiamin diphosphate + ADP <=> Thiamin triphosphate + AMP (R11319, EC 2.7.4.3). Catalysed by adenylate kinase: adk.
  Inositol 1-phosphate <=> myo-Inositol. Inositol 1-phosphate + H2O <=> myo-Inositol + Orthophosphate (R01185, EC 3.1.3.25). Catalysed by myo-inositol-1(or 4)-monophosphatase: BQ02520, suhB.
  2-Polyprenyl-6-methoxyphenol <=> 2-Polyprenyl-6-methoxy-1,4-benzoquinone. 2-Polyprenyl-6-methoxyphenol + Oxygen <=> 2-Polyprenyl-6-methoxy-1,4-benzoquinone + H2O (R08773, EC 1.14.13.-). Catalysed by 2-octaprenyl-6-methoxyphenol hydroxylase: ubiH, BQ12440.
  2-Polyprenyl-6-methoxy-1,4-benzoquinone <=> 2-Polyprenyl-3-methyl-6-methoxy-1,4-benzoquinone. 2-Polyprenyl-6-methoxy-1,4-benzoquinone + S-Adenosyl-L-methionine <=> 2-Polyprenyl-3-methyl-6-methoxy-1,4-benzoquinone + S-Adenosyl-L-homocysteine (R08774). Catalysed by demethylmenaquinone methyltransferase / 2-methoxy-6-polyprenyl-1,4-benzoquinol methylase: ubiE.
  Links Ubiquinol and Ubiquinone. 2 Ubiquinol + Oxygen + 8 H+ <=> 2 Ubiquinone + 2 H2O + 8 H+ (R11335, EC 7.1.1.3). Catalysed by cytochrome o ubiquinol oxidase subunit II: cyoA (BQ01150); cytochrome o ubiquinol oxidase subunit I: cyoB (BQ01160).
  Carboxynorspermidine <=> Norspermidine. Carboxynorspermidine <=> Norspermidine + CO2 (R09082, EC 4.1.1.96). Catalysed by carboxynorspermidine decarboxylase: nspC (BQ13380).
  meso-2,6-Diaminoheptanedioate <=> UDP-N-acetylmuramoyl-L-alanyl-gamma-D-glutamyl-meso-2,6-diaminopimelate. ATP + UDP-N-acetylmuramoyl-L-alanyl-D-glutamate + meso-2,6-Diaminoheptanedioate <=> ADP + Orthophosphate + UDP-N-acetylmuramoyl-L-alanyl-gamma-D-glutamyl-meso-2,6-diaminopimelate (R02788, EC 6.3.2.13). Catalysed by UDP-N-acetylmuramoyl-L-alanyl-D-glutamate--2,6-diaminopimelate ligase: murE (BQ08910).
  UDP-N-acetylmuramoyl-L-alanyl-gamma-D-glutamyl-meso-2,6-diaminopimelate <=> UDP-N-acetylmuramoyl-L-alanyl-D-glutamyl-6-carboxy-L-lysyl-D-alanyl-D-alanine. ATP + UDP-N-acetylmuramoyl-L-alanyl-gamma-D-glutamyl-meso-2,6-diaminopimelate + D-Alanyl-D-alanine <=> ADP + Orthophosphate + UDP-N-acetylmuramoyl-L-alanyl-D-glutamyl-6-carboxy-L-lysyl-D-alanyl-D-alanine (R04617, EC 6.3.2.10). Catalysed by UDP-N-acetylmuramoyl-tripeptide--D-alanyl-D-alanine ligase: murF (BQ08900).
  UDP-N-acetylmuramoyl-L-alanyl-D-glutamyl-6-carboxy-L-lysyl-D-alanyl-D-alanine <=> Undecaprenyl-diphospho-N-acetylmuramoyl-L-alanyl-D-glutamyl-meso-2,6-diaminopimeloyl-D-alanyl-D-alanine. UDP-N-acetylmuramoyl-L-alanyl-D-glutamyl-6-carboxy-L-lysyl-D-alanyl-D-alanine + di-trans,poly-cis-Undecaprenyl phosphate <=> UMP + Undecaprenyl-diphospho-N-acetylmuramoyl-L-alanyl-D-glutamyl-meso-2,6-diaminopimeloyl-D-alanyl-D-alanine (R05630, EC 2.7.8.13). Catalysed by phospho-N-acetylmuramoyl-pentapeptide-transferase: mraY (BQ08890).
  Undecaprenyl-diphospho-N-acetylmuramoyl-L-alanyl-D-glutamyl-meso-2,6-diaminopimeloyl-D-alanyl-D-alanine <=> Undecaprenyl-diphospho-N-acetylmuramoyl-(N-acetylglucosamine)-L-alanyl-D-glutamyl-meso-2,6-diaminopimeloyl-D-alanyl-D-alanine. Undecaprenyl-diphospho-N-acetylmuramoyl-L-alanyl-D-glutamyl-meso-2,6-diaminopimeloyl-D-alanyl-D-alanine + UDP-N-acetyl-alpha-D-glucosamine <=> Undecaprenyl-diphospho-N-acetylmuramoyl-(N-acetylglucosamine)-L-alanyl-D-glutamyl-meso-2,6-diaminopimeloyl-D-alanyl-D-alanine + UDP (R05032, EC 2.4.1.227). Catalysed by UDP-N-acetylglucosamine--N-acetylmuramyl-(pentapeptide) pyrophosphoryl-undecaprenol N-acetylglucosamine transferase: murG (BQ08860).
  D-Glucuronolactone <=> D-Glucarate. D-Glucuronolactone + NAD+ + 2 H2O <=> D-Glucarate + NADH + H+ (R02957, EC 1.2.1.3). Catalysed by aldehyde dehydrogenase (NAD+): aldA.
  Indole-3-acetaldehyde <=> Indole-3-acetate. Indole-3-acetaldehyde + NAD+ + H2O <=> Indole-3-acetate + NADH + H+ (R02678, EC 1.2.1.3). Catalysed by aldehyde dehydrogenase (NAD+): aldA.
  Nicotinate D-ribonucleotide <=> Nicotinate. Nicotinate D-ribonucleotide + Diphosphate + ADP + Orthophosphate <=> Nicotinate + 5-Phospho-alpha-D-ribose 1-diphosphate + ATP + H2O + H+ (R01724, EC 6.3.4.21). Catalysed by nicotinate phosphoribosyltransferase: pncB (BQ00840).
  Nicotinate <=> Nicotinamide. Nicotinamide + H2O <=> Nicotinate + Ammonia (R01268, EC 3.5.1.19). Catalysed by nicotinamidase/pyrazinamidase: pncA (BQ09020).
  NAD+ <=> NADP+. ATP + NAD+ <=> ADP + NADP+ (R00104, EC 2.7.1.23). Catalysed by NAD+ kinase: BQ06750.
  dGDP <=> dGMP. ATP + dGMP <=> ADP + dGDP (R02090, EC 2.7.4.8). Catalysed by guanylate kinase: gmk.
  dCDP <=> dCMP. ATP + dCMP <=> ADP + dCDP (R01665, EC 2.7.4.25). Catalysed by CMP/dCMP kinase: cmk.
  L-Alanine <=> D-Alanine (R00401, EC 5.1.1.1). Catalysed by alanine racemase: alr (BQ10100).
  Pyridoxal phosphate <=> Pyridoxamine phosphate. Pyridoxamine phosphate + H2O + Oxygen <=> Pyridoxal phosphate + Ammonia + Hydrogen peroxide (R00277, EC 1.4.3.5). Catalysed by pyridoxamine 5'-phosphate oxidase: pdxH.
  dTTP <=> dTMP. dTTP + H2O <=> dTMP + Diphosphate (R11323, EC 3.6.1.-). Catalysed by nucleoside triphosphate pyrophosphatase: maf-1, maf-2.
  Thymidine <=> dTMP. dTMP + H2O <=> Thymidine + Orthophosphate (R01569, EC 3.1.3.89). Catalysed by 5'-nucleotidase: BQ04330.
  Biotin <=> Biotinyl-5'-AMP. ATP + Biotin <=> Diphosphate + Biotinyl-5'-AMP (R01074, EC 6.3.4.15). Catalysed by BirA family transcriptional regulator, biotin operon repressor / biotin---[acetyl-CoA-carboxylase] ligase: birA (BQ05780).
  Biotinyl-5'-AMP <=> Holo-[carboxylase]. Biotinyl-5'-AMP + Apo-[carboxylase] <=> AMP + Holo-[carboxylase] (R05145, EC 6.3.4.15). Catalysed by BirA family transcriptional regulator, biotin operon repressor / biotin---[acetyl-CoA-carboxylase] ligase: birA.
  Tetrahydrobiopterin <=> 7,8-Dihydrobiopterin. Tetrahydrobiopterin + NADP+ <=> 7,8-Dihydrobiopterin + NADPH + H+ (R11765, EC 1.5.1.3). Catalysed by dihydrofolate reductase: folA.
  Propanoate <=> Propanoyl-CoA. ATP + Propanoate + CoA <=> AMP + Diphosphate + Propanoyl-CoA (R00925, EC 6.2.1.1). Catalysed by acetyl-CoA synthetase: acs.
  myo-Inositol 4-phosphate <=> myo-Inositol. myo-Inositol 4-phosphate + H2O <=> myo-Inositol + Orthophosphate (R01186, EC 3.1.3.25). Catalysed by myo-inositol-1(or 4)-monophosphatase: BQ02520, suhB.
  4-Aminobutyraldehyde <=> 4-Aminobutanoate. 4-Aminobutyraldehyde + NADP+ + H2O <=> 4-Aminobutanoate + NADPH + H+ (R01986, EC 1.2.1.3). Catalysed by aldehyde dehydrogenase (NAD+): aldA.
  4-Aminobutyraldehyde <=> 4-Aminobutanoate. 4-Aminobutyraldehyde + NAD+ + H2O <=> 4-Aminobutanoate + NADH + H+ (R02549, EC 1.2.1.3). Catalysed by aldehyde dehydrogenase (NAD+): aldA.
  Carboxyspermidine <=> Spermidine. Carboxyspermidine <=> Spermidine + CO2 (R09081, EC 4.1.1.96). Catalysed by carboxynorspermidine decarboxylase: nspC.
  3,4-Dihydroxymandelaldehyde <=> 3,4-Dihydroxyphenylethyleneglycol. 3,4-Dihydroxyphenylethyleneglycol + NAD+ <=> 3,4-Dihydroxymandelaldehyde + NADH + H+ (R04880, EC 1.1.1.1). Catalysed by alcohol dehydrogenase: adh.
  Creatinine <=> Creatine. Creatinine + H2O <=> Creatine (R01884, EC 3.5.2.10). Catalysed by creatinine amidohydrolase: BQ10260.
  sn-Glycerol 3-phosphate <=> Glycerone phosphate. sn-Glycerol 3-phosphate + NAD+ <=> Glycerone phosphate + NADH + H+ (R00842, EC 1.1.1.94). Catalysed by glycerol-3-phosphate dehydrogenase (NAD(P)+): gpsA (BQ01190).
  sn-Glycerol 3-phosphate <=> Glycerone phosphate. sn-Glycerol 3-phosphate + NADP+ <=> Glycerone phosphate + NADPH + H+ (R00844, EC 1.1.1.94). Catalysed by glycerol-3-phosphate dehydrogenase (NAD(P)+): gpsA.
  sn-Glycerol 3-phosphate <=> 1-Acyl-sn-glycerol 3-phosphate. Acyl phosphate + sn-Glycerol 3-phosphate <=> 1-Acyl-sn-glycerol 3-phosphate + Orthophosphate (R12241, EC 2.3.1.275). Catalysed by acyl phosphate:glycerol-3-phosphate acyltransferase: BQ06400.
  CDP-diacylglycerol <=> Phosphatidylglycerophosphate. CDP-diacylglycerol + sn-Glycerol 3-phosphate <=> CMP + Phosphatidylglycerophosphate (R01801, EC 2.7.8.5). Catalysed by CDP-diacylglycerol---glycerol-3-phosphate 3-phosphatidyltransferase: pgsA (BQ04700).
  Cardiolipin <=> Phosphatidylglycerol. Phosphatidylglycerol + Phosphatidylethanolamine <=> Cardiolipin + Ethanolamine (R11062, EC 2.7.8.-). Catalysed by cardiolipin synthase C: BQ01680.
  D-Glucose 6-phosphate <=> D-Fructose 6-phosphate (R00771, EC 5.3.1.9). Catalysed by glucose-6-phosphate isomerase: gpi.
  Cys-Gly <=> Glycine + L-Cysteine. Cys-Gly + H2O <=> L-Cysteine + Glycine (R00899, EC 3.4.11.1, 3.4.11.2). Catalysed by leucyl aminopeptidase: pepA (BQ01920); aminopeptidase N: pepN (BQ04040).
  Glutathione <=> R-S-Glutathione. RX + Glutathione <=> Halide + R-S-Glutathione (R03522, EC 2.5.1.18). Catalysed by glutathione S-transferase: BQ09800.
  R-S-Cysteinylglycine <=> S-Substituted L-cysteine. R-S-Cysteinylglycine + H2O <=> S-Substituted L-cysteine + Glycine (R04951, EC 3.4.11.1, 3.4.11.2). Catalysed by leucyl aminopeptidase: pepA; aminopeptidase N: pepN.
  Glutathione disulfide <=> Glutathione. 2 Glutathione + NADP+ <=> Glutathione disulfide + NADPH + H+ (R00115, EC 1.8.1.7). Catalysed by glutathione reductase (NADPH): gor (BQ06800).
  L-Asparagine <=> L-Aspartate. L-Asparagine + H2O <=> L-Aspartate + Ammonia (R00485, EC 3.5.1.1). Catalysed by L-asparaginase: ansA (BQ01940).
  ITP <=> IMP. ITP + H2O <=> IMP + Diphosphate (R00720, EC 3.6.1.66). Catalysed by XTP/dITP diphosphohydrolase: BQ00480.
  ITP <=> IDP. ATP + IDP <=> ADP + ITP (R00722, EC 2.7.4.6). Catalysed by nucleoside-diphosphate kinase: ndk.
  Ethanol <=> Acetaldehyde. Ethanol + NAD+ <=> Acetaldehyde + NADH + H+ (R00754, EC 1.1.1.1). Catalysed by alcohol dehydrogenase: adh.
  Acyl-[acyl-carrier protein] <=> trans-2,3-Dehydroacyl-[acyl-carrier protein]. Acyl-[acyl-carrier protein] + NADP+ <=> trans-2,3-Dehydroacyl-[acyl-carrier protein] + NADPH + H+ (R01404, EC 1.3.1.10). Catalysed by enoyl-[acyl-carrier protein] reductase I: fabI1, fabI2.
  Deoxycytidine <=> dCMP. dCMP + H2O <=> Deoxycytidine + Orthophosphate (R01664, EC 3.1.3.89). Catalysed by 5'-nucleotidase: BQ04330.
  Pyridoxal <=> Pyridoxamine. Pyridoxamine + H2O + Oxygen <=> Pyridoxal + Ammonia + Hydrogen peroxide (R01710, EC 1.4.3.5). Catalysed by pyridoxamine 5'-phosphate oxidase: pdxH.
  Pyridoxal <=> Pyridoxine. Pyridoxine + Oxygen <=> Pyridoxal + Hydrogen peroxide (R01711, EC 1.4.3.5). Catalysed by pyridoxamine 5'-phosphate oxidase: pdxH.
  (R)-S-Lactoylglutathione <=> (R)-Lactate. (R)-S-Lactoylglutathione + H2O <=> Glutathione + (R)-Lactate (R01736, EC 3.1.2.6). Catalysed by hydroxyacylglutathione hydrolase: BQ03400, gloB (BQ13520).
  Imidazole-4-acetaldehyde <=> Imidazole-4-acetate. Imidazole-4-acetaldehyde + NAD+ + H2O <=> Imidazole-4-acetate + NADH + H+ (R04065, EC 1.2.1.3). Catalysed by aldehyde dehydrogenase (NAD+): aldA.
  Nicotinamide D-ribonucleotide <=> NAD+. ATP + Nicotinamide D-ribonucleotide <=> Diphosphate + NAD+ (R00137, EC 2.7.7.18). Catalysed by nicotinate-nucleotide adenylyltransferase: nadD.
  Nicotinamide D-ribonucleotide <=> Nicotinate D-ribonucleotide. Nicotinamide D-ribonucleotide + H2O <=> Nicotinate D-ribonucleotide + Ammonia (R02322, EC 3.5.1.42). Catalysed by nicotinamide-nucleotide amidase: cinA (BQ04970).
  Deoxyuridine <=> dUMP. dUMP + H2O <=> Deoxyuridine + Orthophosphate (R02102, EC 3.1.3.89). Catalysed by 5'-nucleotidase: BQ04330.
  beta-D-Fructose 6-phosphate <=> alpha-D-Glucose 6-phosphate. alpha-D-Glucose 6-phosphate <=> beta-D-Fructose 6-phosphate (R02740, EC 5.3.1.9). Catalysed by glucose-6-phosphate isomerase: gpi.
  3-Oxoacyl-[acyl-carrier protein] <=> (3R)-3-Hydroxyacyl-[acyl-carrier protein]. (3R)-3-Hydroxyacyl-[acyl-carrier protein] + NADP+ <=> 3-Oxoacyl-[acyl-carrier protein] + NADPH + H+ (R02767, EC 1.1.1.100). Catalysed by 3-oxoacyl-[acyl-carrier protein] reductase: fabG.
  (3R)-3-Hydroxyacyl-[acyl-carrier protein] <=> trans-2,3-Dehydroacyl-[acyl-carrier protein]. (3R)-3-Hydroxyacyl-[acyl-carrier protein] <=> trans-2,3-Dehydroacyl-[acyl-carrier protein] + H2O (R10208, EC 4.2.1.59). Catalysed by 3-hydroxyacyl-[acyl-carrier protein] dehydratase / trans-2-decenoyl-[acyl-carrier protein] isomerase: fabA; 3-hydroxyacyl-[acyl-carrier-protein] dehydratase: fabZ.
  UDP-N-acetylmuramoyl-L-alanine <=> UDP-N-acetylmuramoyl-L-alanyl-D-glutamate. ATP + UDP-N-acetylmuramoyl-L-alanine + D-Glutamate <=> ADP + Orthophosphate + UDP-N-acetylmuramoyl-L-alanyl-D-glutamate (R02783, EC 6.3.2.9). Catalysed by UDP-N-acetylmuramoylalanine--D-glutamate ligase: murD (BQ08880).
  UDP-N-acetylmuramoyl-L-alanyl-gamma-D-glutamyl-L-lysine <=> UDPMurNAc(oyl-L-Ala-D-gamma-Glu-L-Lys-D-Ala-D-Ala). ATP + UDP-N-acetylmuramoyl-L-alanyl-gamma-D-glutamyl-L-lysine + D-Alanyl-D-alanine <=> ADP + Orthophosphate + UDPMurNAc(oyl-L-Ala-D-gamma-Glu-L-Lys-D-Ala-D-Ala) (R04573, EC 6.3.2.10). Catalysed by UDP-N-acetylmuramoyl-tripeptide--D-alanyl-D-alanine ligase: murF.
  UDPMurNAc(oyl-L-Ala-D-gamma-Glu-L-Lys-D-Ala-D-Ala) <=> MurAc(oyl-L-Ala-D-gamma-Glu-L-Lys-D-Ala-D-Ala)-diphospho-undecaprenol. UDPMurNAc(oyl-L-Ala-D-gamma-Glu-L-Lys-D-Ala-D-Ala) + di-trans,poly-cis-Undecaprenyl phosphate <=> UMP + MurAc(oyl-L-Ala-D-gamma-Glu-L-Lys-D-Ala-D-Ala)-diphospho-undecaprenol (R05629, EC 2.7.8.13). Catalysed by phospho-N-acetylmuramoyl-pentapeptide-transferase: mraY.
  MurAc(oyl-L-Ala-D-gamma-Glu-L-Lys-D-Ala-D-Ala)-diphospho-undecaprenol <=> Undecaprenyl-diphospho-N-acetylmuramoyl-(N-acetylglucosamine)-L-alanyl-gamma-D-glutamyl-L-lysyl-D-alanyl-D-alanine. MurAc(oyl-L-Ala-D-gamma-Glu-L-Lys-D-Ala-D-Ala)-diphospho-undecaprenol + UDP-N-acetyl-alpha-D-glucosamine <=> Undecaprenyl-diphospho-N-acetylmuramoyl-(N-acetylglucosamine)-L-alanyl-gamma-D-glutamyl-L-lysyl-D-alanyl-D-alanine + UDP (R05662, EC 2.4.1.227). Catalysed by UDP-N-acetylglucosamine--N-acetylmuramyl-(pentapeptide) pyrophosphoryl-undecaprenol N-acetylglucosamine transferase: murG.
  XTP <=> Xanthosine 5'-phosphate. XTP + H2O <=> Xanthosine 5'-phosphate + Diphosphate (R02720, EC 3.6.1.66). Catalysed by XTP/dITP diphosphohydrolase: BQ00480.
  Pantetheine <=> Pantetheine 4'-phosphate. ATP + Pantetheine <=> ADP + Pantetheine 4'-phosphate (R02971, EC 2.7.1.33). Catalysed by type I pantothenate kinase: coaA.
  UDP-N-acetylmuramoyl-L-alanine <=> UDP-N-acetylmuramate. ATP + UDP-N-acetylmuramate + L-Alanine <=> ADP + Orthophosphate + UDP-N-acetylmuramoyl-L-alanine (R03193, EC 6.3.2.8). Catalysed by UDP-N-acetylmuramate--alanine ligase: murC (BQ08850).
  4-Trimethylammoniobutanal <=> 4-Trimethylammoniobutanoate. 4-Trimethylammoniobutanal + NAD+ + H2O <=> 4-Trimethylammoniobutanoate + NADH + H+ (R03283, EC 1.2.1.3). Catalysed by aldehyde dehydrogenase (NAD+): aldA.
  2',3'-Cyclic AMP <=> 3'-AMP. 2',3'-Cyclic AMP + H2O <=> 3'-AMP (R03537, EC 3.1.4.16). Catalysed by 2',3'-cyclic-nucleotide 2'-phosphodiesterase: BQ11350.
  2',3'-Cyclic UMP <=> 3'-UMP. 2',3'-Cyclic UMP + H2O <=> 3'-UMP (R03538, EC 3.1.4.16). Catalysed by 2',3'-cyclic-nucleotide 2'-phosphodiesterase: BQ11350.
  Carbamate <=> Carbamoyl phosphate. ATP + Carbamate <=> ADP + Carbamoyl phosphate (R01395, EC 6.3.5.5). Catalysed by carbamoyl-phosphate synthase large subunit: carB; carbamoyl-phosphate synthase small subunit: carA.
  L-Selenocysteine <=> L-Alanine + Hydrogen selenide. L-Selenocysteine + Reduced acceptor <=> Hydrogen selenide + L-Alanine + Acceptor (R03599, EC 4.4.1.16). Catalysed by cysteine desulfurase / selenocysteine lyase: nifS2 (BQ05980).
  Glutaminyl-tRNA <=> L-Glutamyl-tRNA(Gln). Glutaminyl-tRNA + L-Glutamate + Orthophosphate + ADP <=> L-Glutamyl-tRNA(Gln) + L-Glutamine + ATP + H2O (R03905, EC 6.3.5.7). Catalysed by aspartyl-tRNA(Asn)/glutamyl-tRNA(Gln) amidotransferase subunit A: gatA (BQ06340); aspartyl-tRNA(Asn)/glutamyl-tRNA(Gln) amidotransferase subunit B: gatB (BQ07280); aspartyl-tRNA(Asn)/glutamyl-tRNA(Gln) amidotransferase subunit C: gatC (BQ06350).
  2',3'-Cyclic CMP <=> 3'-CMP. 2',3'-Cyclic CMP + H2O <=> 3'-CMP (R03929, EC 3.1.4.16). Catalysed by 2',3'-cyclic-nucleotide 2'-phosphodiesterase: BQ11350.
  5-Hydroxyindoleacetaldehyde <=> 5-Hydroxyindoleacetate. 5-Hydroxyindoleacetaldehyde + NAD+ + H2O <=> 5-Hydroxyindoleacetate + H+ + NADH (R04903, EC 1.2.1.3). Catalysed by aldehyde dehydrogenase (NAD+): aldA.
  L-Selenomethionine <=> Selenomethionyl-tRNA(Met). ATP + L-Selenomethionine + tRNA(Met) <=> AMP + Diphosphate + Selenomethionyl-tRNA(Met) (R04773, EC 6.1.1.10). Catalysed by methionyl-tRNA synthetase: metS (BQ06090).
  2',3'-Cyclic GMP <=> Guanosine 3'-phosphate. 2',3'-Cyclic GMP + H2O <=> Guanosine 3'-phosphate (R05135, EC 3.1.4.16). Catalysed by 2',3'-cyclic-nucleotide 2'-phosphodiesterase: BQ11350.
  trans-3-Chloroacrylic acid <=> trans-3-Chloroallyl aldehyde. trans-3-Chloroallyl aldehyde + H2O <=> trans-3-Chloroacrylic acid + 2 H+ (R05237, EC 1.2.1.3). Catalysed by aldehyde dehydrogenase (NAD+): aldA.
  trans-3-Chloroallyl aldehyde <=> trans-3-Chloro-2-propene-1-ol. trans-3-Chloro-2-propene-1-ol + NAD+ <=> trans-3-Chloroallyl aldehyde + NADH + H+ (R05233, EC 1.1.1.1). Catalysed by alcohol dehydrogenase: adh.
  cis-3-Chloroacrylic acid <=> cis-3-Chloroallyl aldehyde. cis-3-Chloroallyl aldehyde + H2O <=> cis-3-Chloroacrylic acid + 2 H+ (R05238, EC 1.2.1.3). Catalysed by aldehyde dehydrogenase (NAD+): aldA.
  cis-3-Chloroallyl aldehyde <=> cis-3-Chloro-2-propene-1-ol. cis-3-Chloro-2-propene-1-ol + NAD+ <=> cis-3-Chloroallyl aldehyde + NADH + H+ (R05234, EC 1.1.1.1). Catalysed by alcohol dehydrogenase: adh.
  Chloroacetic acid <=> Chloroacetaldehyde. Chloroacetaldehyde + NAD+ + H2O <=> Chloroacetic acid + NADH + H+ (R05286, EC 1.2.1.3). Catalysed by aldehyde dehydrogenase (NAD+): aldA.
  (S)-2-Aminobutanoate <=> 2-Oxobutanoate. (S)-2-Aminobutanoate + 2-Oxoglutarate <=> 2-Oxobutanoate + L-Glutamate (R10991, EC 2.6.1.42). Catalysed by branched-chain amino acid aminotransferase: ilvE.
  (S)-2-Aminobutanoate <=> gamma-L-Glutamyl-L-2-aminobutyrate. ATP + L-Glutamate + (S)-2-Aminobutanoate <=> ADP + Orthophosphate + gamma-L-Glutamyl-L-2-aminobutyrate (R10993, EC 6.3.2.2). Catalysed by glutamate---cysteine ligase: gshA.
  gamma-L-Glutamyl-L-2-aminobutyrate <=> Ophthalmate. ATP + gamma-L-Glutamyl-L-2-aminobutyrate + Glycine <=> ADP + Orthophosphate + Ophthalmate (R10994, EC 6.3.2.3). Catalysed by glutathione synthase: gshB.
  H. pylori KDO2-lipid IVA <=> Stearoyl-KDO2-lipid IVA. Octadecanoyl-[acyl-carrier protein] + H. pylori KDO2-lipid IVA <=> Stearoyl-KDO2-lipid IVA + Acyl-carrier protein (R12193, EC 2.3.1.-). Catalysed by Kdo2-lipid IVA lauroyltransferase/acyltransferase: BQ05270.
  Acyl-[acyl-carrier protein] <=> Acyl phosphate. Acyl-[acyl-carrier protein] + Orthophosphate <=> Acyl phosphate + Acyl-carrier protein (R12240, EC 2.3.1.274). Catalysed by phosphate acyltransferase: plsX (BQ05470).
  Acyl-[acyl-carrier protein] + Malonyl-[acyl-carrier protein] <=> 3-Oxoacyl-[acyl-carrier protein] + CO2 + Acyl-carrier protein (R02768, EC 2.3.1.179, 2.3.1.41). Catalysed by 3-oxoacyl-[acyl-carrier-protein] synthase I: fabB; 3-oxoacyl-[acyl-carrier-protein] synthase II: fabF1, fabF2, fabF3.

## Other genes on the map
  atpB (BQ03130): ATP synthase A chain transmembrane protein [K02108]
  atpF1 (BQ03150): ATP synthase B chain [K02109]
  atpF2 (BQ03160): ATP synthase B chain [K02109]
  atpE (BQ03140): ATP synthase subunit C [K02110]
  atpA (BQ12250): ATP synthase alpha chain [K02111; EC 7.1.2.2, 7.2.2.1]
  atpD (BQ12230): ATP synthase beta chain [K02112; EC 7.1.2.2, 7.2.2.1]
  atpH (BQ12260): ATP synthase delta chain [K02113]
  atpC (BQ12220): ATP synthase epsilon chain [K02114]
  atpG (BQ12240): ATP synthase gamma chain [K02115]
  cyoC (BQ01170): Cytochrome o ubiquinol oxidase subunit III [K02299]
  cyoD (BQ01180): Cytochrome o ubiquinol oxidase subunit IV [K02300]
  ftsI (BQ08920): Penicillin-binding protein [K03587; EC 3.4.16.4]
  mrcA1 (BQ03890): Penicillin-binding protein mrcA [K05366; EC 2.4.99.28, 3.4.16.4]
  mrcA2 (BQ05890): Penicillin-binding protein 1a [K05366; EC 2.4.99.28, 3.4.16.4]
  dacA1 (BQ06120): Penicillin-binding protein [K07258; EC 3.4.16.4]
  dacA2 (BQ07070): Penicillin-binding protein [K07258; EC 3.4.16.4]
  BQ02240: hypothetical protein [K08738]

## Modules complete in this genome
  Shikimate pathway, phosphoenolpyruvate + erythrose-4P => chorismate (M00022)
  Ornithine biosynthesis, glutamate => ornithine (M00028)
  De novo purine biosynthesis, PRPP + glutamine => IMP (M00048)
  Adenine ribonucleotide biosynthesis, IMP => ADP,ATP (M00049)
  Guanine ribonucleotide biosynthesis, IMP => GDP,GTP (M00050)
  Pyrimidine ribonucleotide biosynthesis, UMP => UDP/UTP,CDP/CTP (M00052)
  Deoxyribonucleotide biosynthesis, ADP/GDP/CDP/UDP => dATP/dGTP/dCTP/dUTP (M00053)
  NADH:quinone oxidoreductase, prokaryotes (M00144)
  Succinate dehydrogenase, prokaryotes (M00149)
  Citrate cycle, first carbon oxidation, oxaloacetate => 2-oxoglutarate (M00010)
  Citrate cycle, second carbon oxidation, 2-oxoglutarate => oxaloacetate (M00011)
  PRPP biosynthesis, ribose-5P => PRPP (M00005)
  Glutathione biosynthesis, glutamate => glutathione (M00118)
  Pentose phosphate pathway, non-oxidative phase, fructose-6P => ribose-5P (M00007)
  Citrate cycle (TCA cycle, Krebs cycle) (M00009)
  Proline biosynthesis, glutamate => proline (M00015)
  Lysine biosynthesis, succinyl-DAP pathway, aspartate => lysine (M00016)
  Coenzyme A biosynthesis, pantothenate => CoA (M00120)
  Glycine cleavage system (M00621)
  Cytochrome o ubiquinol oxidase (M00417)
  F-type ATPase, prokaryotes and chloroplasts (M00157)
  Fatty acid biosynthesis, initiation (M00082)
  Fatty acid biosynthesis, elongation (M00083)
  Pyruvate oxidation, pyruvate => acetyl-CoA (M00307)
  Phosphatidylethanolamine (PE) biosynthesis, PA => PS => PE (M00093)
  CAM (Crassulacean acid metabolism), light (M00169)
  Lipoic acid biosynthesis, plants and bacteria, octanoyl-ACP => dihydrolipoyl-E2/H (M00881)
  Pyrimidine deoxyribonucleotide biosynthesis, UDP => dTTP (M00938)
  UDP-GlcNAc biosynthesis, prokaryotes, Fru-6P => UDP-GlcNAc (M00909)
  UDP-MurNAc biosynthesis, Fru-6P => UDP-MurNAc (M00995)
